KBase model GCF_000016565.1: Lysine degradation
Organism: Ectopseudomonas mendocina ymp
4 reactions and 7 genes.
The model file names no subsystems; reactions are grouped by the subsystem or pathway that their identifiers have in BiGG, VMH, KEGG or MetaCyc, so a group may be only a fragment of its pathway.

1. L-lysine carboxy-lyase (cadaverine-forming), EC 4.1.1.18
   L-Lysine + H+ → CO2 + Cadaverine  (cytosol)
   Genes: PMEN_RS10455

2. glutarate-semialdehyde:NAD+ oxidoreductase, EC 1.2.1.20
   H2O + NAD + 5-Oxopentanoate → NADH + 2 H+ + Glutarate  (cytosol)
   Genes: PMEN_RS01155

3. 6-Amino-2-oxohexanoate cyclation
   2-Oxo-6-aminocaproate → H2O + H+ + delta1-Piperideine-2-carboxylate  (cytosol)

4. Butanoyl-CoA:(acceptor) 2,3-oxidoreductase, EC 1.3.1.44, 1.3.8.1
   NADH + H+ + Crotonyl-CoA → NAD + Butyryl-CoA  (cytosol)
   Genes: (PMEN_RS08650 and PMEN_RS13305) or (PMEN_RS09650 and PMEN_RS04470 and PMEN_RS10285)